Pathway: Biosynthesis of amino acids - Corynebacterium geronticis
KEGG pathway cgk01230
Organism: Corynebacterium geronticis (Prokaryotes > Bacteria > Actinomycetota > Corynebacterium)
Projected from a reference pathway through KEGG orthologs, so not all of it need apply to this organism.
Class: Pathway map

## Valine/isoleucine biosynthesis, pyruvate => valine / 2-oxobutanoate => isoleucine (module M00019, complete in this genome)
Step 1: Pyruvate => (S)-2-Acetolactate. (S)-2-Acetolactate + CO2 <=> 2 Pyruvate (R00226, EC 2.2.1.6). Catalysed by acetolactate synthase I/II/III large subunit: ilvB (CGERO_04845); acetolactate synthase I/III small subunit: ilvH (CGERO_04850).
Step 2: (S)-2-Acetolactate <=> 3-Hydroxy-3-methyl-2-oxobutanoic acid (R05071, EC 1.1.1.86). Catalysed by ketol-acid reductoisomerase: ilvC (CGERO_04855).
Step 3: 3-Hydroxy-3-methyl-2-oxobutanoic acid => (R)-2,3-Dihydroxy-3-methylbutanoate. (R)-2,3-Dihydroxy-3-methylbutanoate + NADP+ <=> 3-Hydroxy-3-methyl-2-oxobutanoic acid + NADPH + H+ (R04440, EC 1.1.1.86). Catalysed by ketol-acid reductoisomerase: ilvC.
Alternative to steps 2-3: (S)-2-Acetolactate => (R)-2,3-Dihydroxy-3-methylbutanoate. (R)-2,3-Dihydroxy-3-methylbutanoate + NADP+ <=> (S)-2-Acetolactate + NADPH + H+ (R04439, EC 1.1.1.86). Catalysed by ketol-acid reductoisomerase: ilvC.
Step 4: (R)-2,3-Dihydroxy-3-methylbutanoate => 3-Methyl-2-oxobutanoic acid. (R)-2,3-Dihydroxy-3-methylbutanoate <=> 3-Methyl-2-oxobutanoic acid + H2O (R04441, EC 4.2.1.9). Catalysed by dihydroxy-acid dehydratase: ilvD (CGERO_04830).
Step 5: 3-Methyl-2-oxobutanoic acid <=> L-Valine. L-Valine + 2-Oxoglutarate <=> 3-Methyl-2-oxobutanoic acid + L-Glutamate (R01214, EC 2.6.1.42). Catalysed by branched-chain amino acid aminotransferase: ilvE (CGERO_07530).
Step 6: New starting compound: 2-Oxobutanoate => (S)-2-Aceto-2-hydroxybutanoate. Pyruvate + 2-Oxobutanoate <=> (S)-2-Aceto-2-hydroxybutanoate + CO2 (R08648, EC 2.2.1.6). Catalysed by acetolactate synthase I/II/III large subunit: ilvB; acetolactate synthase I/III small subunit: ilvH.
Step 7: (S)-2-Aceto-2-hydroxybutanoate <=> (R)-3-Hydroxy-3-methyl-2-oxopentanoate (R05069, EC 1.1.1.86). Catalysed by ketol-acid reductoisomerase: ilvC.
Step 8: (R)-3-Hydroxy-3-methyl-2-oxopentanoate => (R)-2,3-Dihydroxy-3-methylpentanoate. (R)-2,3-Dihydroxy-3-methylpentanoate + NADP+ <=> (R)-3-Hydroxy-3-methyl-2-oxopentanoate + NADPH + H+ (R05068, EC 1.1.1.86). Catalysed by ketol-acid reductoisomerase: ilvC.
Step 9: (R)-2,3-Dihydroxy-3-methylpentanoate => (S)-3-Methyl-2-oxopentanoic acid. (R)-2,3-Dihydroxy-3-methylpentanoate <=> (S)-3-Methyl-2-oxopentanoic acid + H2O (R05070, EC 4.2.1.9). Catalysed by dihydroxy-acid dehydratase: ilvD.
Step 10: (S)-3-Methyl-2-oxopentanoic acid <=> L-Isoleucine. L-Isoleucine + 2-Oxoglutarate <=> (S)-3-Methyl-2-oxopentanoic acid + L-Glutamate (R02199, EC 2.6.1.42). Catalysed by branched-chain amino acid aminotransferase: ilvE.

## Lysine biosynthesis, succinyl-DAP pathway, aspartate => lysine (module M00016, complete in this genome)
Step 1: L-Aspartate => 4-Phospho-L-aspartate. ATP + L-Aspartate <=> ADP + 4-Phospho-L-aspartate (R00480, EC 2.7.2.4). Catalysed by aspartate kinase: lysC (CGERO_10170).
Step 2: 4-Phospho-L-aspartate => L-Aspartate 4-semialdehyde. L-Aspartate 4-semialdehyde + Orthophosphate + NADP+ <=> 4-Phospho-L-aspartate + NADPH + H+ (R02291, EC 1.2.1.11). Catalysed by aspartate-semialdehyde dehydrogenase: asd (CGERO_10165).
Step 3: L-Aspartate 4-semialdehyde => (2S,4S)-4-Hydroxy-2,3,4,5-tetrahydrodipicolinate. L-Aspartate 4-semialdehyde + Pyruvate <=> (2S,4S)-4-Hydroxy-2,3,4,5-tetrahydrodipicolinate + H2O (R10147, EC 4.3.3.7). Catalysed by 4-hydroxy-tetrahydrodipicolinate synthase: dapA1 (CGERO_06615), dapA2 (CGERO_09030).
Step 4: (2S,4S)-4-Hydroxy-2,3,4,5-tetrahydrodipicolinate => 2,3,4,5-Tetrahydrodipicolinate. 2,3,4,5-Tetrahydrodipicolinate + NAD+ + H2O <=> (2S,4S)-4-Hydroxy-2,3,4,5-tetrahydrodipicolinate + NADH + H+ (R04198, EC 1.17.1.8). Catalysed by 4-hydroxy-tetrahydrodipicolinate reductase: dapB (CGERO_06625). Alternatively: 2,3,4,5-Tetrahydrodipicolinate + NADP+ + H2O <=> (2S,4S)-4-Hydroxy-2,3,4,5-tetrahydrodipicolinate + NADPH + H+ (R04199, EC 1.17.1.8). Catalysed by 4-hydroxy-tetrahydrodipicolinate reductase: dapB.
Step 5: 2,3,4,5-Tetrahydrodipicolinate => N-Succinyl-2-L-amino-6-oxoheptanedioate. Succinyl-CoA + 2,3,4,5-Tetrahydrodipicolinate + H2O <=> CoA + N-Succinyl-2-L-amino-6-oxoheptanedioate (R04365, EC 2.3.1.117). Catalysed by 2,3,4,5-tetrahydropyridine-2,6-dicarboxylate N-succinyltransferase: dapD1 (CGERO_04175), dapD2 (CGERO_04185).
Step 6: N-Succinyl-2-L-amino-6-oxoheptanedioate => N-Succinyl-LL-2,6-diaminoheptanedioate. N-Succinyl-LL-2,6-diaminoheptanedioate + 2-Oxoglutarate <=> N-Succinyl-2-L-amino-6-oxoheptanedioate + L-Glutamate (R04475, EC 2.6.1.17). Catalysed by acetylornithine/N-succinyldiaminopimelate aminotransferase: argD (CGERO_05160); N-succinyldiaminopimelate aminotransferase: dapC (CGERO_03195).
Step 7: N-Succinyl-LL-2,6-diaminoheptanedioate => LL-2,6-Diaminoheptanedioate. N-Succinyl-LL-2,6-diaminoheptanedioate + H2O <=> Succinate + LL-2,6-Diaminoheptanedioate (R02734, EC 3.5.1.18). Catalysed by succinyl-diaminopimelate desuccinylase: dapE2 (CGERO_04190).
Step 8: LL-2,6-Diaminoheptanedioate <=> meso-2,6-Diaminoheptanedioate (R02735, EC 5.1.1.7). Catalysed by diaminopimelate epimerase: dapF (CGERO_06525).
Step 9: meso-2,6-Diaminoheptanedioate => L-Lysine. meso-2,6-Diaminoheptanedioate <=> L-Lysine + CO2 (R00451, EC 4.1.1.20). Catalysed by diaminopimelate decarboxylase: lysA1 (CGERO_04485), lysA2 (CGERO_07810).

## Methionine biosynthesis, aspartate => homoserine => methionine (module M00017, complete in this genome)
Step 1: L-Aspartate => 4-Phospho-L-aspartate. Reaction R00480 (lysC), as in step 1 of module M00016.
Step 2: 4-Phospho-L-aspartate => L-Aspartate 4-semialdehyde. Reaction R02291 (asd), as in step 2 of module M00016.
Step 3: L-Aspartate 4-semialdehyde => L-Homoserine. L-Homoserine + NAD+ <=> L-Aspartate 4-semialdehyde + NADH + H+ (R01773, EC 1.1.1.3). Catalysed by homoserine dehydrogenase: hom (CGERO_04490). Alternatively: L-Homoserine + NADP+ <=> L-Aspartate 4-semialdehyde + NADPH + H+ (R01775, EC 1.1.1.3). Catalysed by homoserine dehydrogenase: hom.
Step 4: L-Homoserine => O-Succinyl-L-homoserine. Succinyl-CoA + L-Homoserine <=> CoA + O-Succinyl-L-homoserine (R01777, EC 2.3.1.46). Catalysed by homoserine O-acetyltransferase/O-succinyltransferase: metX (CGERO_02410).
Step 5: O-Succinyl-L-homoserine => L-Cystathionine. O-Succinyl-L-homoserine + L-Cysteine <=> L-Cystathionine + Succinate (R03260, EC 2.5.1.48). Catalysed by cystathionine gamma-synthase: metB (CGERO_08340).
Step 6: From the product of step 3: L-Homoserine => O-Phospho-L-homoserine. ATP + L-Homoserine <=> ADP + O-Phospho-L-homoserine (R01771, EC 2.7.1.39). Catalysed by homoserine kinase: thrB (CGERO_04495).
Step 7: O-Phospho-L-homoserine => L-Cystathionine. Reaction R13363. No gene is listed for this step.
Step 8: L-Cystathionine => L-Homocysteine. L-Cystathionine + H2O <=> L-Homocysteine + Ammonia + Pyruvate (R01286, EC 4.4.1.13). Catalysed by cysteine-S-conjugate beta-lyase: patB (CGERO_08030).
Step 9: L-Homocysteine => L-Methionine. 5-Methyltetrahydrofolate + L-Homocysteine <=> Tetrahydrofolate + L-Methionine (R00946, EC 2.1.1.13). Catalysed by 5-methyltetrahydrofolate--homocysteine methyltransferase: metH (CGERO_05615).

## Histidine biosynthesis, PRPP => histidine (module M00026, complete in this genome)
Step 1: 5-Phospho-alpha-D-ribose 1-diphosphate => 1-(5-Phospho-D-ribosyl)-ATP. 1-(5-Phospho-D-ribosyl)-ATP + Diphosphate <=> ATP + 5-Phospho-alpha-D-ribose 1-diphosphate (R01071, EC 2.4.2.17). Catalysed by ATP phosphoribosyltransferase: hisG (CGERO_05600).
Step 2: 1-(5-Phospho-D-ribosyl)-ATP => Phosphoribosyl-AMP. 1-(5-Phospho-D-ribosyl)-ATP + H2O <=> Phosphoribosyl-AMP + Diphosphate (R04035, EC 3.6.1.31). Catalysed by phosphoribosyl-ATP pyrophosphohydrolase: hisE (CGERO_05605).
Step 3: Phosphoribosyl-AMP => 5-(5-Phospho-D-ribosylaminoformimino)-1-(5-phosphoribosyl)-imidazole-4-carboxamide. Phosphoribosyl-AMP + H2O <=> 5-(5-Phospho-D-ribosylaminoformimino)-1-(5-phosphoribosyl)-imidazole-4-carboxamide (R04037, EC 3.5.4.19). Catalysed by phosphoribosyl-AMP cyclohydrolase: CGERO_07125.
Step 4: 5-(5-Phospho-D-ribosylaminoformimino)-1-(5-phosphoribosyl)-imidazole-4-carboxamide <=> N-(5'-Phospho-D-1'-ribulosylformimino)-5-amino-1-(5''-phospho-D-ribosyl)-4-imidazolecarboxamide (R04640, EC 5.3.1.16). Catalysed by phosphoribosyl isomerase A: hisA (CGERO_07140).
Step 5: N-(5'-Phospho-D-1'-ribulosylformimino)-5-amino-1-(5''-phospho-D-ribosyl)-4-imidazolecarboxamide => D-erythro-1-(Imidazol-4-yl)glycerol 3-phosphate. N-(5'-Phospho-D-1'-ribulosylformimino)-5-amino-1-(5''-phospho-D-ribosyl)-4-imidazolecarboxamide + L-Glutamine <=> D-erythro-1-(Imidazol-4-yl)glycerol 3-phosphate + 1-(5'-Phosphoribosyl)-5-amino-4-imidazolecarboxamide + L-Glutamate (R04558, EC 4.3.2.10). Catalysed by imidazole glycerol-phosphate synthase subunit HisF: hisF (CGERO_07130); imidazole glycerol-phosphate synthase subunit HisH: hisH (CGERO_07145).
Step 6: D-erythro-1-(Imidazol-4-yl)glycerol 3-phosphate => 3-(Imidazol-4-yl)-2-oxopropyl phosphate. D-erythro-1-(Imidazol-4-yl)glycerol 3-phosphate <=> 3-(Imidazol-4-yl)-2-oxopropyl phosphate + H2O (R03457, EC 4.2.1.19). Catalysed by imidazoleglycerol-phosphate dehydratase: hisB (CGERO_07160).
Step 7: 3-(Imidazol-4-yl)-2-oxopropyl phosphate => L-Histidinol phosphate. L-Histidinol phosphate + 2-Oxoglutarate <=> 3-(Imidazol-4-yl)-2-oxopropyl phosphate + L-Glutamate (R03243, EC 2.6.1.9). Catalysed by histidinol-phosphate aminotransferase: hisC (CGERO_07165), cobD (CGERO_07730), pat (CGERO_10405).
Step 8: L-Histidinol phosphate => L-Histidinol. L-Histidinol phosphate + H2O <=> L-Histidinol + Orthophosphate (R03013, EC 3.1.3.15). Catalysed by histidinol-phosphatase: hisN (CGERO_02970).
Step 9: L-Histidinol => L-Histidinal. L-Histidinol + NAD+ <=> L-Histidinal + NADH + H+ (R03012, EC 1.1.1.23). Catalysed by histidinol dehydrogenase: hisD (CGERO_07170).
Step 10: L-Histidinal => L-Histidine. L-Histidinal + H2O + NAD+ <=> L-Histidine + NADH + H+ (R01163, EC 1.1.1.23). Catalysed by histidinol dehydrogenase: hisD.

## Tryptophan biosynthesis, chorismate => tryptophan (module M00023, complete in this genome)
Step 1: Chorismate => Anthranilate. Chorismate + Ammonia <=> Anthranilate + Pyruvate + H2O (R00985, EC 4.1.3.27). Catalysed by anthranilate synthase component I: trpE (CGERO_10650); anthranilate synthase component II: trpG (CGERO_10655). Alternatively: Chorismate + L-Glutamine <=> Anthranilate + Pyruvate + L-Glutamate (R00986, EC 4.1.3.27). Catalysed by anthranilate synthase component I: trpE; anthranilate synthase component II: trpG.
Step 2: Anthranilate => N-(5-Phospho-D-ribosyl)anthranilate. N-(5-Phospho-D-ribosyl)anthranilate + Diphosphate <=> Anthranilate + 5-Phospho-alpha-D-ribose 1-diphosphate (R01073, EC 2.4.2.18). Catalysed by anthranilate phosphoribosyltransferase: trpGD (CGERO_10660).
Step 3: N-(5-Phospho-D-ribosyl)anthranilate <=> 1-(2-Carboxyphenylamino)-1-deoxy-D-ribulose 5-phosphate (R03509, EC 5.3.1.24). Catalysed by indole-3-glycerol phosphate synthase / phosphoribosylanthranilate isomerase: trpC2 (CGERO_10665); phosphoribosyl isomerase A: hisA.
Step 4: 1-(2-Carboxyphenylamino)-1-deoxy-D-ribulose 5-phosphate => Indoleglycerol phosphate. 1-(2-Carboxyphenylamino)-1-deoxy-D-ribulose 5-phosphate <=> Indoleglycerol phosphate + CO2 + H2O (R03508, EC 4.1.1.48). Catalysed by indole-3-glycerol phosphate synthase: trpC1 (CGERO_07115); indole-3-glycerol phosphate synthase / phosphoribosylanthranilate isomerase: trpC2.
Step 5: Indoleglycerol phosphate => L-Tryptophan. L-Serine + Indoleglycerol phosphate <=> L-Tryptophan + D-Glyceraldehyde 3-phosphate + H2O (R02722, EC 4.2.1.20). Catalysed by tryptophan synthase alpha chain: trpA (CGERO_10675); tryptophan synthase beta chain: trpB (CGERO_10670).

## Glycolysis, core module involving three-carbon compounds (module M00002, complete in this genome)
Step 1: Glycerone phosphate <=> D-Glyceraldehyde 3-phosphate. D-Glyceraldehyde 3-phosphate <=> Glycerone phosphate (R01015, EC 5.3.1.1). Catalysed by triosephosphate isomerase (TIM): tpiA (CGERO_05890).
Step 2: D-Glyceraldehyde 3-phosphate <=> 3-Phospho-D-glyceroyl phosphate. D-Glyceraldehyde 3-phosphate + Orthophosphate + NAD+ <=> 3-Phospho-D-glyceroyl phosphate + NADH + H+ (R01061, EC 1.2.1.12). Catalysed by glyceraldehyde 3-phosphate dehydrogenase (phosphorylating): gap1 (CGERO_03700), gap2 (CGERO_05900).
Step 3: 3-Phospho-D-glyceroyl phosphate <=> 3-Phospho-D-glycerate. ATP + 3-Phospho-D-glycerate <=> ADP + 3-Phospho-D-glyceroyl phosphate (R01512, EC 2.7.2.3). Catalysed by phosphoglycerate kinase: pgk (CGERO_05895).
Step 4: 3-Phospho-D-glycerate <=> 2-Phospho-D-glycerate. 2-Phospho-D-glycerate <=> 3-Phospho-D-glycerate (R01518, EC 5.4.2.11). Catalysed by 2,3-bisphosphoglycerate-dependent phosphoglycerate mutase: gpmA (CGERO_09775).
Step 5: 2-Phospho-D-glycerate <=> Phosphoenolpyruvate. 2-Phospho-D-glycerate <=> Phosphoenolpyruvate + H2O (R00658, EC 4.2.1.11). Catalysed by enolase 1/2/3: eno (CGERO_03800).
Step 6: Phosphoenolpyruvate => Pyruvate. ATP + Pyruvate <=> ADP + Phosphoenolpyruvate (R00200, EC 2.7.1.40). Catalysed by pyruvate kinase: pyk (CGERO_07105).

## Ornithine biosynthesis, glutamate => ornithine (module M00028, complete in this genome)
Step 1: L-Glutamate => N-Acetyl-L-glutamate. Acetyl-CoA + L-Glutamate <=> CoA + N-Acetyl-L-glutamate (R00259, EC 2.3.1.1). Catalysed by glutamate N-acetyltransferase / amino-acid N-acetyltransferase: argJ (CGERO_05150); N-acetylglutamate synthase: CGERO_01520.
Step 2: N-Acetyl-L-glutamate => N-Acetyl-L-glutamate 5-phosphate. ATP + N-Acetyl-L-glutamate <=> ADP + N-Acetyl-L-glutamate 5-phosphate (R02649, EC 2.7.2.8). Catalysed by acetylglutamate kinase: argB (CGERO_05155).
Step 3: N-Acetyl-L-glutamate 5-phosphate => N-Acetyl-L-glutamate 5-semialdehyde. N-Acetyl-L-glutamate 5-semialdehyde + Orthophosphate + NADP+ <=> N-Acetyl-L-glutamate 5-phosphate + NADPH + H+ (R03443, EC 1.2.1.38). Catalysed by N-acetyl-gamma-glutamyl-phosphate reductase: argC (CGERO_05145).
Step 4: N-Acetyl-L-glutamate 5-semialdehyde => N-Acetylornithine. N-Acetylornithine + 2-Oxoglutarate <=> N-Acetyl-L-glutamate 5-semialdehyde + L-Glutamate (R02283, EC 2.6.1.11). Catalysed by acetylornithine/N-succinyldiaminopimelate aminotransferase: argD.
Step 5: N-Acetylornithine => L-Ornithine. N-Acetylornithine + L-Glutamate <=> L-Ornithine + N-Acetyl-L-glutamate (R02282, EC 2.3.1.35). Catalysed by glutamate N-acetyltransferase / amino-acid N-acetyltransferase: argJ.

## Pentose phosphate pathway, non-oxidative phase, fructose-6P => ribose-5P (module M00007, complete in this genome)
Step 1: D-Fructose 6-phosphate + D-Glyceraldehyde 3-phosphate <=> D-Erythrose 4-phosphate + D-Xylulose 5-phosphate (R01067, EC 2.2.1.1). Catalysed by transketolase: tkt (CGERO_05860).
Step 2: D-Erythrose 4-phosphate + D-Fructose 6-phosphate <=> Sedoheptulose 7-phosphate + D-Glyceraldehyde 3-phosphate. Sedoheptulose 7-phosphate + D-Glyceraldehyde 3-phosphate <=> D-Erythrose 4-phosphate + D-Fructose 6-phosphate (R08575, EC 2.2.1.2). Catalysed by transaldolase: tal (CGERO_05865).
Step 3: Sedoheptulose 7-phosphate + D-Glyceraldehyde 3-phosphate <=> D-Ribose 5-phosphate + D-Xylulose 5-phosphate (R01641, EC 2.2.1.1). Catalysed by transketolase: tkt.
Step 4: D-Xylulose 5-phosphate <=> D-Ribulose 5-phosphate. D-Ribulose 5-phosphate <=> D-Xylulose 5-phosphate (R01529, EC 5.1.3.1). Catalysed by ribulose-phosphate 3-epimerase: rpe (CGERO_05950).
Step 5: D-Ribulose 5-phosphate <=> D-Ribose 5-phosphate. D-Ribose 5-phosphate <=> D-Ribulose 5-phosphate (R01056, EC 5.3.1.6). Catalysed by ribose 5-phosphate isomerase B: rpiB (CGERO_08325).

## Serine biosynthesis, glycerate-3P => serine (module M00020, complete in this genome)
Step 1: 3-Phospho-D-glycerate <=> 3-Phosphonooxypyruvate. 3-Phospho-D-glycerate + NAD+ <=> 3-Phosphonooxypyruvate + NADH + H+ (R01513, EC 1.1.1.95). Catalysed by D-3-phosphoglycerate dehydrogenase / 2-oxoglutarate reductase: serA (CGERO_04875).
Step 2: 3-Phosphonooxypyruvate <=> O-Phospho-L-serine. O-Phospho-L-serine + 2-Oxoglutarate <=> 3-Phosphonooxypyruvate + L-Glutamate (R04173, EC 2.6.1.52). Catalysed by phosphoserine aminotransferase: serC (CGERO_03265).
Step 3: O-Phospho-L-serine => L-Serine. O-Phospho-L-serine + H2O <=> L-Serine + Orthophosphate (R00582, EC 3.1.3.3). Catalysed by phosphoserine phosphatase: serB1 (CGERO_08555).

## Citrate cycle, first carbon oxidation, oxaloacetate => 2-oxoglutarate (module M00010, complete in this genome)
Step 1: Oxaloacetate + Acetyl-CoA => Citrate. Citrate + CoA <=> Acetyl-CoA + H2O + Oxaloacetate (R00351, EC 2.3.3.1). Catalysed by citrate synthase: gltA1 (CGERO_03270).
Step 2: Citrate => Isocitrate. Citrate <=> cis-Aconitate + H2O (R01325, EC 4.2.1.3). Catalysed by aconitate hydratase: acn (CGERO_05735). Then: Isocitrate <=> cis-Aconitate + H2O (R01900, EC 4.2.1.3). Catalysed by aconitate hydratase: acn. Alternatively: Citrate <=> Isocitrate (R01324, EC 4.2.1.3). Catalysed by aconitate hydratase: acn.
Step 3: Isocitrate => 2-Oxoglutarate. Isocitrate + NADP+ <=> Oxalosuccinate + NADPH + H+ (R01899, EC 1.1.1.42). Catalysed by isocitrate dehydrogenase: icd (CGERO_02425). Then: Oxalosuccinate <=> 2-Oxoglutarate + CO2 (R00268, EC 1.1.1.42). Catalysed by isocitrate dehydrogenase: icd. Alternatively: Isocitrate + NADP+ <=> 2-Oxoglutarate + CO2 + NADPH + H+ (R00267, EC 1.1.1.42). Catalysed by isocitrate dehydrogenase: icd.

## Proline biosynthesis, glutamate => proline (module M00015, complete in this genome)
Step 1: L-Glutamate => L-Glutamyl 5-phosphate. ATP + L-Glutamate <=> ADP + L-Glutamyl 5-phosphate (R00239, EC 2.7.2.11). Catalysed by glutamate 5-kinase: proB (CGERO_08205).
Step 2: L-Glutamyl 5-phosphate => L-Glutamate 5-semialdehyde. L-Glutamate 5-semialdehyde + Orthophosphate + NADP+ <=> L-Glutamyl 5-phosphate + NADPH + H+ (R03313, EC 1.2.1.41). Catalysed by glutamate-5-semialdehyde dehydrogenase: proA (CGERO_08195).
Step 3: L-Glutamate 5-semialdehyde => (S)-1-Pyrroline-5-carboxylate. L-Glutamate 5-semialdehyde <=> (S)-1-Pyrroline-5-carboxylate + H2O (R03314). Non-enzymatic.
Step 4: (S)-1-Pyrroline-5-carboxylate => L-Proline. L-Proline + NADP+ <=> (S)-1-Pyrroline-5-carboxylate + NADPH + H+ (R01251, EC 1.5.1.2). Catalysed by pyrroline-5-carboxylate reductase: proC (CGERO_09735).

## Arginine biosynthesis, ornithine => arginine (module M00844, complete in this genome)
Step 1: Carbamoyl phosphate + L-Ornithine => L-Citrulline. Carbamoyl phosphate + L-Ornithine <=> Orthophosphate + L-Citrulline (R01398, EC 2.1.3.3). Catalysed by ornithine carbamoyltransferase: argF (CGERO_05165).
Step 2: L-Citrulline + L-Aspartate => N-(L-Arginino)succinate. ATP + L-Citrulline + L-Aspartate <=> AMP + Diphosphate + N-(L-Arginino)succinate (R01954, EC 6.3.4.5). Catalysed by argininosuccinate synthase: argG (CGERO_05175).
Step 3: N-(L-Arginino)succinate => L-Arginine + Fumarate. N-(L-Arginino)succinate <=> Fumarate + L-Arginine (R01086, EC 4.3.2.1). Catalysed by argininosuccinate lyase: argH (CGERO_05180).

## Cysteine biosynthesis, serine => cysteine (module M00021, complete in this genome)
Step 1: L-Serine => O-Acetyl-L-serine. L-Serine + Acetyl-CoA <=> O-Acetyl-L-serine + CoA (R00586, EC 2.3.1.30). Catalysed by serine O-acetyltransferase: cysE (CGERO_02155).
Step 2: O-Acetyl-L-serine + Hydrogen sulfide => L-Cysteine. O-Acetyl-L-serine + Hydrogen sulfide <=> L-Cysteine + Acetate (R00897, EC 2.5.1.47). Catalysed by cysteine synthase: cysK1 (CGERO_02160).

## Shikimate pathway, phosphoenolpyruvate + erythrose-4P => chorismate (module M00022, partly present)
Step 1: Phosphoenolpyruvate + D-Erythrose 4-phosphate => 2-Dehydro-3-deoxy-D-arabino-heptonate 7-phosphate. Phosphoenolpyruvate + D-Erythrose 4-phosphate + H2O <=> 2-Dehydro-3-deoxy-D-arabino-heptonate 7-phosphate + Orthophosphate (R01826, EC 2.5.1.54). Catalysed by 3-deoxy-7-phosphoheptulonate synthase: aroG (CGERO_07425).
Step 2: 2-Dehydro-3-deoxy-D-arabino-heptonate 7-phosphate => 3-Dehydroquinate. 2-Dehydro-3-deoxy-D-arabino-heptonate 7-phosphate <=> 3-Dehydroquinate + Orthophosphate (R03083, EC 4.2.3.4). Catalysed by 3-dehydroquinate synthase: aroB (CGERO_06065).
Step 3: 3-Dehydroquinate => 3-Dehydroshikimate. 3-Dehydroquinate <=> 3-Dehydroshikimate + H2O (R03084, EC 4.2.1.10). Catalysed by 3-dehydroquinate dehydratase II: aroQ (CGERO_06060).
Step 4: 3-Dehydroshikimate => Shikimate. Shikimate + NADP+ <=> 3-Dehydroshikimate + NADPH + H+ (R02413, EC 1.1.1.25). Catalysed by shikimate dehydrogenase: CGERO_04320.
Step 5: Shikimate => Shikimate 3-phosphate. Reaction R02412. No gene is listed for this step.
Step 6: Shikimate 3-phosphate => 5-O-(1-Carboxyvinyl)-3-phosphoshikimate. Phosphoenolpyruvate + Shikimate 3-phosphate <=> Orthophosphate + 5-O-(1-Carboxyvinyl)-3-phosphoshikimate (R03460, EC 2.5.1.19). Catalysed by 3-phosphoshikimate 1-carboxyvinyltransferase: aroA (CGERO_02785).
Step 7: 5-O-(1-Carboxyvinyl)-3-phosphoshikimate => Chorismate. 5-O-(1-Carboxyvinyl)-3-phosphoshikimate <=> Chorismate + Orthophosphate (R01714, EC 4.2.3.5). Catalysed by chorismate synthase: aroC (CGERO_06075).

## Phenylalanine biosynthesis, chorismate => phenylpyruvate => phenylalanine (module M00024, partly present)
Step 1: Chorismate <=> Prephenate (R01715, EC 5.4.99.5). Catalysed by chorismate mutase: CGERO_03430.
Step 2: Prephenate => Phenylpyruvate. Prephenate <=> Phenylpyruvate + H2O + CO2 (R01373, EC 4.2.1.51). Catalysed by prephenate dehydratase: pheA (CGERO_00850).
Step 3: Phenylpyruvate => L-Phenylalanine. L-Phenylalanine + 2-Oxoglutarate <=> Phenylpyruvate + L-Glutamate (R00694, EC 2.6.1.9). Catalysed by histidinol-phosphate aminotransferase: hisC, cobD, pat.

## Tyrosine biosynthesis, chorismate => HPP => tyrosine (module M00025, partly present)
Step 1: Chorismate => Prephenate. Reaction R01715 (CGERO_03430), as in step 1 of module M00024.
Step 2: Prephenate => 3-(4-Hydroxyphenyl)pyruvate. Prephenate + NAD+ <=> 3-(4-Hydroxyphenyl)pyruvate + CO2 + NADH + H+ (R01728, EC 1.3.1.12). Catalysed by prephenate dehydrogenase: CGERO_10350.
Step 3: 3-(4-Hydroxyphenyl)pyruvate => L-Tyrosine. L-Tyrosine + 2-Oxoglutarate <=> 3-(4-Hydroxyphenyl)pyruvate + L-Glutamate (R00734, EC 2.6.1.9). Catalysed by histidinol-phosphate aminotransferase: hisC, cobD, pat.

## Isoleucine biosynthesis, pyruvate => 2-oxobutanoate (module M00535, partly present)
Step 1: Pyruvate => (R)-2-Methylmalate. Reaction R07399. No gene is listed for this step.
Step 2: (R)-2-Methylmalate => 2-Methylmaleate. (R)-2-Methylmalate <=> 2-Methylmaleate + H2O (R03896, EC 4.2.1.35). Catalysed by 3-isopropylmalate/(R)-2-methylmalate dehydratase large subunit: leuC (CGERO_04950); 3-isopropylmalate/(R)-2-methylmalate dehydratase small subunit: leuD (CGERO_04955).
Step 3: 2-Methylmaleate => D-erythro-3-Methylmalate. 2-Methylmaleate + H2O <=> D-erythro-3-Methylmalate (R03898, EC 4.2.1.35). Catalysed by 3-isopropylmalate/(R)-2-methylmalate dehydratase large subunit: leuC; 3-isopropylmalate/(R)-2-methylmalate dehydratase small subunit: leuD.
Step 4: D-erythro-3-Methylmalate => 2-Oxobutanoate. 2-Oxobutanoate + CO2 + NADH + H+ <=> D-erythro-3-Methylmalate + NAD+ (R00994, EC 1.1.1.85). Catalysed by 3-isopropylmalate dehydrogenase: leuB (CGERO_04890).

## Formaldehyde assimilation, ribulose monophosphate pathway (module M00345, partly present)
Step 1: D-Ribulose 5-phosphate + Formaldehyde <=> D-arabino-Hex-3-ulose 6-phosphate. Reaction R05338. No gene is listed for this step.
Step 2: D-arabino-Hex-3-ulose 6-phosphate <=> D-Fructose 6-phosphate. Reaction R05339. No gene is listed for this step.
Step 3: D-Fructose 6-phosphate <=> D-Fructose 1,6-bisphosphate. ATP + D-Fructose 6-phosphate <=> ADP + D-Fructose 1,6-bisphosphate (R00756, EC 2.7.1.11). Catalysed by ATP-dependent phosphofructokinase / diphosphate-dependent phosphofructokinase: pfkA (CGERO_04790).
Step 4: D-Fructose 1,6-bisphosphate <=> D-Glyceraldehyde 3-phosphate. D-Fructose 1,6-bisphosphate <=> Glycerone phosphate + D-Glyceraldehyde 3-phosphate (R01068, EC 4.1.2.13). Catalysed by fructose-bisphosphate aldolase, class II: fba (CGERO_01350).

## Further reactions
L-Threonine => 2-Oxobutanoate. L-Threonine <=> 2-Oxobutanoate + Ammonia (R00996, EC 4.3.1.19). Catalysed by threonine dehydratase: ilvA (CGERO_07240).
L-Methionine => S-Adenosyl-L-methionine. Orthophosphate + Diphosphate + S-Adenosyl-L-methionine <=> ATP + L-Methionine + H2O (R00177, EC 2.5.1.6). Catalysed by S-adenosylmethionine synthetase: metK (CGERO_05980).
O-Phospho-L-homoserine => L-Threonine. O-Phospho-L-homoserine + H2O <=> L-Threonine + Orthophosphate (R01466, EC 4.2.3.1). Catalysed by threonine synthase: thrC (CGERO_07670).
L-Arogenate => L-Phenylalanine. L-Arogenate <=> L-Phenylalanine + H2O + CO2 (R00691, EC 4.2.1.51). Catalysed by prephenate dehydratase: pheA.
D-Ribose 5-phosphate => 5-Phospho-alpha-D-ribose 1-diphosphate. ATP + D-Ribose 5-phosphate <=> AMP + 5-Phospho-alpha-D-ribose 1-diphosphate (R01049, EC 2.7.6.1). Catalysed by ribose-phosphate pyrophosphokinase: prs (CGERO_03750).
Pyruvate => Oxaloacetate. ATP + Pyruvate + HCO3- <=> ADP + Orthophosphate + Oxaloacetate (R00344, EC 6.4.1.1). Catalysed by pyruvate carboxylase: cfiB (CGERO_02515).
3-Methyl-2-oxobutanoic acid => alpha-Isopropylmalate. alpha-Isopropylmalate + CoA <=> Acetyl-CoA + 3-Methyl-2-oxobutanoic acid + H2O (R01213, EC 2.3.3.13). Catalysed by 2-isopropylmalate synthase: leuA (CGERO_10185).
alpha-Isopropylmalate => (2R,3S)-3-Isopropylmalate. (2R,3S)-3-Isopropylmalate <=> alpha-Isopropylmalate (R10170, EC 4.2.1.33). Catalysed by 3-isopropylmalate/(R)-2-methylmalate dehydratase large subunit: leuC; 3-isopropylmalate/(R)-2-methylmalate dehydratase small subunit: leuD.
(2R,3S)-3-Isopropylmalate => 4-Methyl-2-oxopentanoate. (2R,3S)-3-Isopropylmalate + NAD+ <=> 4-Methyl-2-oxopentanoate + CO2 + NADH + H+ (R10052, EC 1.1.1.85). Catalysed by 3-isopropylmalate dehydrogenase: leuB.
L-Aspartate => L-Asparagine. ATP + L-Aspartate + L-Glutamine + H2O <=> AMP + Diphosphate + L-Asparagine + L-Glutamate (R00578, EC 6.3.5.4). Catalysed by asparagine synthase (glutamine-hydrolysing): asnB (CGERO_07500).
L-Glutamate => L-Glutamine. ATP + L-Glutamate + Ammonia <=> ADP + Orthophosphate + L-Glutamine (R00253, EC 6.3.1.2). Catalysed by glutamine synthetase: glnA1 (CGERO_07580), glnA2 (CGERO_07690).
L-Glutamine => L-Glutamate. 2 L-Glutamate + NADP+ <=> L-Glutamine + 2-Oxoglutarate + NADPH + H+ (R00114, EC 1.4.1.13). Catalysed by glutamate synthase (NADPH) large chain: gltB1 (CGERO_07615); glutamate synthase (NADPH) small chain: gltB2 (CGERO_07620).
Glycine <=> L-Serine. 5,10-Methylenetetrahydrofolate + Glycine + H2O <=> Tetrahydrofolate + L-Serine (R00945, EC 2.1.2.1). Catalysed by glycine hydroxymethyltransferase: glyA1 (CGERO_03955).
L-Serine => Pyruvate. L-Serine <=> Pyruvate + Ammonia (R00220, EC 4.3.1.17, 4.3.1.19). Catalysed by L-serine dehydratase: sdaB (CGERO_06135); threonine dehydratase: ilvA.
2-Oxoglutarate <=> L-Glutamate. L-Alanine + 2-Oxoglutarate <=> Pyruvate + L-Glutamate (R00258, EC 2.6.1.2). Catalysed by alanine-synthesizing transaminase: alaA (CGERO_01185).
(S)-1-Pyrroline-5-carboxylate => L-Proline. L-Proline + NAD+ <=> (S)-1-Pyrroline-5-carboxylate + NADH + H+ (R01248, EC 1.5.1.2). Catalysed by pyrroline-5-carboxylate reductase: proC.
O-Phospho-L-serine => L-Cysteine. O-Phospho-L-serine + Hydrogen sulfide <=> L-Cysteine + Orthophosphate (R07274, EC 2.5.1.47). Catalysed by cysteine synthase: cysK1.
L-Histidinol => L-Histidine. L-Histidinol + 2 NAD+ + H2O <=> L-Histidine + 2 NADH + 2 H+ (R01158, EC 1.1.1.23). Catalysed by histidinol dehydrogenase: hisD.
L-Leucine <=> 4-Methyl-2-oxopentanoate. L-Leucine + 2-Oxoglutarate <=> 4-Methyl-2-oxopentanoate + L-Glutamate (R01090, EC 2.6.1.42). Catalysed by branched-chain amino acid aminotransferase: ilvE.

## Modules complete in this genome
Valine/isoleucine biosynthesis, pyruvate => valine / 2-oxobutanoate => isoleucine (M00019)
Serine biosynthesis, glycerate-3P => serine (M00020)
Cysteine biosynthesis, serine => cysteine (M00021)
Tryptophan biosynthesis, chorismate => tryptophan (M00023)
Histidine biosynthesis, PRPP => histidine (M00026)
Ornithine biosynthesis, glutamate => ornithine (M00028)
Citrate cycle, first carbon oxidation, oxaloacetate => 2-oxoglutarate (M00010)
Glycolysis, core module involving three-carbon compounds (M00002)
PRPP biosynthesis, ribose-5P => PRPP (M00005)
Pentose phosphate pathway, non-oxidative phase, fructose-6P => ribose-5P (M00007)
Proline biosynthesis, glutamate => proline (M00015)
Lysine biosynthesis, succinyl-DAP pathway, aspartate => lysine (M00016)
Methionine biosynthesis, aspartate => homoserine => methionine (M00017)
Threonine biosynthesis, aspartate => homoserine => threonine (M00018)
Isoleucine biosynthesis, threonine => 2-oxobutanoate => isoleucine (M00570)
Leucine biosynthesis, 2-oxoisovalerate => 2-oxoisocaproate (M00432)
Arginine biosynthesis, ornithine => arginine (M00844)
